Sulfur metabolism in Escherichia coli O104 H4 str Ec11 6006
Subsystem of AGORA2 Escherichia coli O104 H4 str Ec11 6006, a genome-scale metabolic model of Escherichia coli O104 H4 str Ec11 6006, version 2.01. It holds 13 reactions and 21 genes.

1. S-Alkyl-L-cysteine S-oxide alkyl-sulfenate-lyase
   S-Alkyl-L-cysteine S-oxide <=> 2-aminoacrylic acid + Alkyl sulfenate  (cytosol)
   Genes: WP_001315867.1 or BAE67_RS06910

2. Adenosine phosphosulfate reductase (Menaquinol), EC 1.8.4.8
   Menaquinol 8 + Phosphoadenosine phosphosulfate => 2 proton + Menaquinone 8 + adenosine 3,5-bismonophosphate(4-) + Sulfite  (cytosol)
   Genes: 1240767.3.1002_12.peg

3. sulfite reductase (NADPH2), EC 1.8.1.2
   5 proton + 3 Nicotinamide adenine dinucleotide phosphate - reduced + Sulfite => 3 Water + Hydrogen sulfide + 3 Nicotinamide adenine dinucleotide phosphate  (cytosol)
   Genes: 1240767.3.1003_14.peg or 1240767.3.1004_15.peg

4. Thiosulfate thiol sulfurtransferase
   2 Reduced glutathione + thiosulfate(2-) <=> Oxidized glutathione + Hydrogen sulfide + Sulfite  (cytosol)
   Genes: WP_000144575.1

5. Thiosulfate Sulfurtransferase, EC 2.8.1.1
   hydrogen cyanide + thiosulfate(2-) <=> proton + Sulfite + thiocyanate  (cytosol)
   Genes: BAE67_RS08940

6. thiol-containing-reductant:hydroperoxide oxidoreductase
   2 Aryl thiol + Hydroperoxide <=> Water + alcohol + Oxidized thiol-containing reductant (R-S-S-R)  (cytosol)
   Genes: WP_001068682.1

7. S-Methyl-3-phospho-1-thio-D-glycerate phosphohydrolase
   Water + S-Methyl-3-phospho-1-thio-D-glycerate <=> proton + S-Methyl-1-thio-D-glycerate + hydrogenphosphate  (cytosol)
   Genes: BAE67_RS08730 or WP_000032688.1

8. Sulfoacetaldehyde acetyltransferase, EC 2.3.3.15
   hydrogenphosphate + Sulfoacetaldehyde => Acetyl phosphate + proton + Sulfite  (cytosol)
   Genes: BAE67_RS16640 or WP_001285908.1

9. Sulfate adenyltransferase, EC 2.7.7.4
   ATP + GTP + Water + sulfate => 5-adenylyl sulfate(2-) + GDP + hydrogenphosphate + Diphosphate  (cytosol)
   Genes: BAE67_RS05000 and (WP_000372108.1 or BAE67_RS05005)

10. Taurine dioxygenase, EC 1.14.11.17
   2-Oxoglutarate + O2 + Taurine => Aminoacetaldehyde + Carbon dioxide + proton + Sulfite + Succinate  (cytosol)
   Genes: BAE67_RS16800

11. FMN-dependent monooxygenase taurine
   Reduced FMN + O2 + Taurine => Aminoacetaldehyde + FMN + Water + proton + Sulfite  (cytosol)
   Genes: WP_000055996.1 or BAE67_RS19920

12. AMP,sulfite:thioredoxin-disulfide oxidoreductase(adenosine-5-phosphosulfate-forming), EC 1.8.4.10
   Water + Phosphoadenosine phosphosulfate + Reduced thioredoxin => AMP + 2 proton + hydrogenphosphate + Sulfite + Oxidized thioredoxin  (cytosol)
   Genes: unknown gene and BAE67_RS05065

13. Thioredoxin reductase (EC 1.8.1.9)
   proton + Nicotinamide adenine dinucleotide phosphate - reduced + Oxidized thioredoxin <=> Nicotinamide adenine dinucleotide phosphate + Reduced thioredoxin  (cytosol)
   Genes: WP_000537418.1 or BAE67_RS19675

Genes: WP_001315867.1, BAE67_RS06910, 1240767.3.1002_12.peg, WP_001068682.1, BAE67_RS08730, WP_000032688.1, BAE67_RS05065, BAE67_RS16640, WP_001285908.1, BAE67_RS05000, WP_000372108.1, BAE67_RS05005, 1240767.3.1003_14.peg, 1240767.3.1004_15.peg, BAE67_RS16800, WP_000055996.1, BAE67_RS19920, BAE67_RS08940, WP_000537418.1, BAE67_RS19675, WP_000144575.1